2702.191 (emmamglass/PATHGENN): Arginine and proline metabolism
Organism: Gardnerella vaginalis
14 reactions and 12 genes.
The model file names no subsystems; reactions are grouped by the subsystem or pathway that their identifiers have in BiGG, VMH, KEGG or MetaCyc, so a group may be only a fragment of its pathway.
The model names genes by KEGG entries, such as stq:Spith_0607. These are probably homologs, not this organism's own genes.

- Ornithine + Carbamoylphosphate → Citrulline + Phosphate + H+ in the cytosol. Carbamoyl-phosphate:L-ornithine carbamoyltransferase (EC 2.1.3.3), encoded by stq:Spith_0607.
- trans-4-Hydroxy-L-proline + NAD ⇌ 3-Hydroxy-L-1-pyrroline-5-carboxylate + NADH + 2 H+ in the cytosol. HPROa (EC 1.5.1.2), encoded by gvg:HMPREF0421_20704.
- NADP + trans-4-Hydroxy-L-proline ⇌ NADPH + 2 H+ + 3-Hydroxy-L-1-pyrroline-5-carboxylate in the cytosol. L-hydroxyproline dehydrogenase (NADP) (EC 1.5.1.2), encoded by gvg:HMPREF0421_20704.
- Ornithine → L-Proline + NH3 in the cytosol. L-Ornithine Ammonia-Lyase (Cyclizing; L-Proline-Forming) (EC 4.3.1.12), encoded by car:cauri_1343.
- L-Proline + NADP ⇌ 1-Pyrroline-5-carboxylate + NADPH + 2 H+ in the cytosol. 1-pyrroline-5-carboxylate reductase (EC 1.5.1.2), encoded by gvg:HMPREF0421_20704.
- NAD + L-Proline ⇌ NADH + 2 H+ + 1-Pyrroline-5-carboxylate in the cytosol. 1-pyrroline-5-carboxylate reductase (EC 1.5.1.2), encoded by gvg:HMPREF0421_20704.
- L-Proline → D-Proline in the cytosol. Proline Racemase (EC 5.1.1.4), encoded by hdi:HDIA_0807.
- 4-Guanidinobutanamide + H2O → 4-Guanidinobutanoate + NH3 in the cytosol. 4-Guanidinobutanamide amidohydrolase (EC 3.5.1.4), encoded by vei:Veis_0353 or lagg:B0E33_10030.
- (2S,4R)-2-amino-4-hydroxypentanedioate + 2-Oxoglutarate ⇌ (2R)-2-hydroxy-4-oxopentanedioate + L-Glutamate in the cytosol. L-erythro-4-Hydroxyglutamate:2-oxoglutarate aminotransferase (EC 2.6.1.1, 2.6.1.23), encoded by gvh:HMPREF9231_1230.
- ATP + L-Glutamate ⇌ L-Glutamyl 5-phosphate + ADP in the cytosol. ATP-L-glutamate 5-phosphotransferase (EC 2.7.2.11), encoded by gvg:HMPREF0421_20324.
- NADPH + H+ + L-Glutamyl 5-phosphate → L-Glutamate5-semialdehyde + NADP + Phosphate in the cytosol. Glutamate-5-Semialdehyde Dehydrogenase, Glyoxysome (EC 1.2.1.41), encoded by gvh:HMPREF9231_0705.
- gamma-L-Glutamylputrescine + H2O + O2 → gamma-glutamyl-gamma-butyraldehyde + H2O2 + NH3 in the cytosol. rxn05124 (EC 1.4.3.-, 1.4.3.M3), encoded by bac:BamMC406_5161.
- Ornithine + H+ → CO2 + Putrescine in the cytosol. Ornithine Decarboxylase (EC 4.1.1.17), encoded by nsh:GXM_10276.
- Putrescine + Acetyl-CoA → N-Acetylputrescine + CoA + H+ in the cytosol. Acetyl-Coa:Putrescine N-Acetyltransferase (EC 2.3.1.57), encoded by frf:LO80_03075.